Fatty acid degradation in Corynebacterium diphtheriae (strain BH8)
Subsystem of Path2Models BMID000000141587, a genome-scale metabolic model of Corynebacterium diphtheriae (strain BH8). It holds 10 reactions and 17 genes.
The model assigns no subsystems; reactions are grouped by the KEGG pathway of their KEGG reaction, so a group may be only a fragment of its pathway. Arrows are two-way because the pipeline did not curate directions.

reaction | equation | compartment | EC | gene rule | PMID
(S)-3-Hydroxybutanoyl-CoA hydro-lyase | H2O + crotonoyl-CoA(4-) ⇌ (S)-3-hydroxybutanoyl-CoA(4-) | intracellular | 4.2.1.-, 4.2.1.116, 4.2.1.17, 4.2.1.55 | CDBH8_0769 or MetaCyc_GHAI_790_MONOMER or MetaCyc_GHAI_865_MONOMER | -
(S)-Hydroxyhexanoyl-CoA hydro-lyase | H2O + trans-hex-2-enoyl-CoA ⇌ (S)-3-hydroxyhexanoyl-CoA | intracellular | 4.2.1.-, 4.2.1.17, 4.2.1.74 | CDBH8_0769 | -
(S)-Hydroxyoctanoyl-CoA hydro-lyase | H2O + trans-oct-2-enoyl-CoA ⇌ (S)-3-hydroxyoctanoyl-CoA | intracellular | 4.2.1.17, 4.2.1.74 | CDBH8_0769 | -
(S)-Hydroxydecanoyl-CoA hydro-lyase | H2O + trans-dec-2-enoyl-CoA ⇌ (S)-3-hydroxydecanoyl-CoA | intracellular | 4.2.1.17, 4.2.1.74 | CDBH8_0769 or MetaCyc_GHAI_790_MONOMER or MetaCyc_GHAI_865_MONOMER | -
(S)-3-Hydroxydodecanoyl-CoA hydro-lyase | H2O + trans-dodec-2-enoyl-CoA(4-) ⇌ (S)-3-hydroxylauroyl-CoA | intracellular | 4.2.1.17, 4.2.1.74 | CDBH8_0769 | -
(S)-3-Hydroxytetradecanoyl-CoA hydro-lyase | H2O + trans-tetradec-2-enoyl-CoA ⇌ (S)-3-hydroxytetradecanoyl-CoA | intracellular | 4.2.1.17, 4.2.1.74 | CDBH8_0769 | -
(S)-3-Hydroxyhexadecanoyl-CoA hydro-lyase | H2O + (E)-hexadec-2-enoyl-CoA ⇌ (S)-3-hydroxypalmitoyl-CoA | intracellular | 4.2.1.17, 4.2.1.74 | CDBH8_0769 | -
Palmitate:CoA ligase (AMP-forming) | diphosphate(3-) + AMP + palmitoyl-CoA ⇌ palmitate + CoA + ATP | intracellular | 6.2.1.12, 6.2.1.3 | CDBH8_0325 or CDBH8_0326 or CDBH8_1697 or MetaCyc_GHAI_313_MONOMER or MetaCyc_GHAI_338_MONOMER or MetaCyc_GHAI_339_MONOMER or MetaCyc_GHAI_1039_MONOMER or MetaCyc_GHAI_1737_MONOMER or MetaCyc_GHAI_2223_MONOMER | -
primary_alcohol:NAD+ oxidoreductase | H(+) + NADH(2-) + aldehyde ⇌ NAD(+) + a primary alcohol | intracellular | 1.1.1.1, 1.1.1.71 | CDBH8_2075 or MetaCyc_GHAI_2129_MONOMER or MetaCyc_GHAI_2173_MONOMER | -
Aldehyde:NAD+ oxidoreductase | H2O + aldehyde + NAD(+) ⇌ 2 H(+) + NADH(2-) + fatty acid anion | intracellular | 1.2.1.3, 1.2.1.5 | MetaCyc_GHAI_2130_MONOMER or MetaCyc_GHAI_2387_MONOMER | -

Genes: CDBH8_0769, MetaCyc_GHAI_790_MONOMER, MetaCyc_GHAI_865_MONOMER, CDBH8_2075, MetaCyc_GHAI_2129_MONOMER, MetaCyc_GHAI_2173_MONOMER, CDBH8_0325, CDBH8_0326, CDBH8_1697, MetaCyc_GHAI_313_MONOMER, MetaCyc_GHAI_338_MONOMER, MetaCyc_GHAI_339_MONOMER, MetaCyc_GHAI_1039_MONOMER, MetaCyc_GHAI_1737_MONOMER, MetaCyc_GHAI_2223_MONOMER, MetaCyc_GHAI_2130_MONOMER, MetaCyc_GHAI_2387_MONOMER